Cell Envelope Biosynthesis in an organism or community that the file does not name
Subsystem of SRR9275018.asm1 (Gibbons-Lab/2021_microbiome_course_data), a genome-scale metabolic model of an organism or community that the file does not name. It holds 48 reactions and 23 genes.
The model file names no subsystems; reactions are grouped by the subsystem or pathway that their identifiers have in BiGG, VMH, KEGG or MetaCyc, so a group may be only a fragment of its pathway.

1. D-alanine-D-alanine ligase (reversible), EC 6.3.2.4
   2 D-Alanine + ATP ⇌ ADP + D-Alanyl-D-alanine + H+ + Phosphate  (cytosol)
   Genes: k141_9_9

2. UDP-N-acetylmuramoyl-L-alanyl-D-glutamyl-meso-2,6-diaminopimeloyl-D-alanyl-D-alanine synthetase, EC 6.3.2.10
   D-Alanyl-D-alanine + ATP + UDP-N-acetylmuramoyl-L-alanyl-D-gamma-glutamyl-meso-2,6-diaminopimelate → ADP + H+ + Phosphate + UDP-N-acetylmuramoyl-L-alanyl-D-glutamyl-meso-2,6-diaminopimeloyl-D-alanyl-D-alanine  (cytosol)
   Genes: k141_18_133

3. Phospho-N-acetylmuramoyl-pentapeptide-transferase (meso-2,6-diaminopimelate), EC 2.7.8.13
   Undecaprenyl phosphate + UDP-N-acetylmuramoyl-L-alanyl-D-glutamyl-meso-2,6-diaminopimeloyl-D-alanyl-D-alanine → Undecaprenyl-diphospho-N-acetylmuramoyl-L-alanyl-D-glutamyl-meso-2,6-diaminopimeloyl-D-alanyl-D-alanine + UMP  (cytosol)
   Genes: k141_18_132

4. UDP-N-acetylglucosamine-N-acetylmuramyl-(pentapeptide)pyrophosphoryl-undecaprenol N-acetylglucosamine transferase, EC 2.4.1.227
   UDP-N-acetyl-D-glucosamine + Undecaprenyl-diphospho-N-acetylmuramoyl-L-alanyl-D-glutamyl-meso-2,6-diaminopimeloyl-D-alanyl-D-alanine → H+ + Undecaprenyl-diphospho-N-acetylmuramoyl-(N-acetylglucosamine)-L-ala-D-glu-meso-2,6-diaminopimeloyl-D-ala-D-ala + UDP  (cytosol)
   Genes: k141_18_129

5. Fatty-acid-CoA ligase (decanoate transport via vectoral Co-A coupling)
   ATP [cytosol] + CoA [cytosol] + Decanoate (n-C10:0) [periplasm] + H+ [periplasm] → AMP [cytosol] + Decanoyl-CoA (n-C10:0CoA) [cytosol] + H+ [cytosol] + Diphosphate [cytosol]
   Genes: k141_37_35 or k141_52_77

6. Fatty-acid-CoA thioesterase (decanoate), EC 3.1.2.2
   Decanoyl-CoA (n-C10:0CoA) + H2O → CoA + Decanoate (n-C10:0) + H+  (cytosol)
   Genes: k141_51_40

7. Fatty-acid-CoA ligase (dodecanoate transport via vectoral Co-A coupling)
   ATP [cytosol] + CoA [cytosol] + Dodecanoate (n-C12:0) [periplasm] + H+ [periplasm] → AMP [cytosol] + Dodecanoyl-CoA (n-C12:0CoA) [cytosol] + H+ [cytosol] + Diphosphate [cytosol]
   Genes: k141_37_35 or k141_52_77

8. Fatty-acid-CoA thioesterase (dodecanoate), EC 3.1.2.2
   Dodecanoyl-CoA (n-C12:0CoA) + H2O → CoA + Dodecanoate (n-C12:0) + H+  (cytosol)
   Genes: k141_51_40

9. Acyl-[acyl-carrier-protein] synthetase  (n-C12:0), EC 6.2.1.
   Acyl carrier protein + ATP + Dodecanoate (n-C12:0) → AMP + Dodecanoyl-ACP (n-C12:0ACP) + Diphosphate  (cytosol)
   Genes: k141_24_50

10. Fatty-acyl-ACP hydrolase, EC 3.1.2.21
   Dodecanoyl-ACP (n-C12:0ACP) + H2O → Acyl carrier protein + Dodecanoate (n-C12:0) + H+  (cytosol)
   Genes: k141_66_9

11. Acyl-[acyl-carrier-protein] synthetase  (n-C14:1), EC 6.2.1.20
   Acyl carrier protein + ATP + Tetradecenoate (n-C14:1) → AMP + Diphosphate + Cis-tetradec-7-enoyl-[acyl-carrier protein] (n-C14:1)  (cytosol)
   Genes: k141_24_50

12. Fatty-acyl-ACP hydrolase, EC 3.1.2.14
   H2O + Cis-tetradec-7-enoyl-[acyl-carrier protein] (n-C14:1) → Acyl carrier protein + H+ + Tetradecenoate (n-C14:1)  (cytosol)
   Genes: k141_66_9

13. Acyl-[acyl-carrier-protein] synthetase  (n-C16:1)
   Acyl carrier protein + ATP + Hexadecenoate (n-C16:1) → AMP + Cis-hexadec-9-enoyl-[acyl-carrier protein] (n-C16:1) + Diphosphate  (cytosol)
   Genes: k141_24_50

14. Fatty-acyl-ACP hydrolase, EC 3.1.2.14
   H2O + Cis-hexadec-9-enoyl-[acyl-carrier protein] (n-C16:1) → Acyl carrier protein + H+ + Hexadecenoate (n-C16:1)  (cytosol)
   Genes: k141_66_9

15. Acyl-[acyl-carrier-protein] synthetase  (n-C8:0), EC 6.2.1.
   Acyl carrier protein + ATP + Octanoate (n-C8:0) → AMP + Octanoyl-ACP (n-C8:0ACP) + Diphosphate  (cytosol)
   Genes: k141_24_50

16. Fatty-acyl-ACP hydrolase, EC 3.1.2.21
   H2O + Octanoyl-ACP (n-C8:0ACP) → Acyl carrier protein + H+ + Octanoate (n-C8:0)  (cytosol)

17. Fatty-acid-CoA ligase (tetradecanoate transport via vectoral Co-A coupling)
   ATP [cytosol] + CoA [cytosol] + H+ [periplasm] + Tetradecanoate (n-C14:0) [periplasm] → AMP [cytosol] + H+ [cytosol] + Diphosphate [cytosol] + Tetradecanoyl-CoA (n-C14:0CoA) [cytosol]
   Genes: k141_37_35 or k141_52_77

18. Fatty-acid-CoA thioesterase (tetradecanoate), EC 3.1.2.2
   H2O + Tetradecanoyl-CoA (n-C14:0CoA) → CoA + H+ + Tetradecanoate (n-C14:0)  (cytosol)
   Genes: k141_51_40

19. Fatty-acid-CoA ligase (tetradecenoate transport via vectoral Co-A coupling)
   ATP [cytosol] + CoA [cytosol] + H+ [periplasm] + Tetradecenoate (n-C14:1) [periplasm] → AMP [cytosol] + H+ [cytosol] + Diphosphate [cytosol] + Tetradecenoyl-CoA (n-C14:1CoA) [cytosol]
   Genes: k141_37_35 or k141_52_77

20. Fatty-acid-CoA thioesterase (tetradecenoate)
   H2O + Tetradecenoyl-CoA (n-C14:1CoA) → CoA + H+ + Tetradecenoate (n-C14:1)  (cytosol)
   Genes: k141_51_40

21. Fatty-acid-CoA ligase (hexadecanoate transport via vectoral Co-A coupling)
   ATP [cytosol] + CoA [cytosol] + H+ [periplasm] + Hexadecanoate (n-C16:0) [periplasm] → AMP [cytosol] + H+ [cytosol] + Palmitoyl-CoA (n-C16:0CoA) [cytosol] + Diphosphate [cytosol]
   Genes: k141_37_35 or k141_52_77

22. Fatty-acid-CoA thioesterase (hexadecanoate), EC 3.1.2.2, 3.1.2.22
   H2O + Palmitoyl-CoA (n-C16:0CoA) → CoA + H+ + Hexadecanoate (n-C16:0)  (cytosol)
   Genes: k141_51_40

23. Fatty-acid-CoA ligase (hexadecenoate transport via vectoral Co-A coupling)
   ATP [cytosol] + CoA [cytosol] + H+ [periplasm] + Hexadecenoate (n-C16:1) [periplasm] → AMP [cytosol] + H+ [cytosol] + Hexadecenoyl-CoA (n-C16:1CoA) [cytosol] + Diphosphate [cytosol]
   Genes: k141_37_35 or k141_52_77

24. Fatty-acid-CoA thioesterase (hexadecenoate)
   H2O + Hexadecenoyl-CoA (n-C16:1CoA) → CoA + H+ + Hexadecenoate (n-C16:1)  (cytosol)
   Genes: k141_51_40

25. Fatty-acid-CoA ligase (octadecanoate transport via vectoral Co-A coupling)
   ATP [cytosol] + CoA [cytosol] + H+ [periplasm] + Octadecanoate (n-C18:0) [periplasm] → AMP [cytosol] + H+ [cytosol] + Diphosphate [cytosol] + Stearoyl-CoA (n-C18:0CoA) [cytosol]
   Genes: k141_37_35 or k141_52_77

26. Fatty-acid-CoA thioesterase (octadecanoate), EC 3.1.2.2
   H2O + Stearoyl-CoA (n-C18:0CoA) → CoA + H+ + Octadecanoate (n-C18:0)  (cytosol)
   Genes: k141_51_40

27. Fatty-acid-CoA ligase (octadecenoate transport via vectoral Co-A coupling)
   ATP [cytosol] + CoA [cytosol] + H+ [periplasm] + Octadecenoate (n-C18:1) [periplasm] → AMP [cytosol] + H+ [cytosol] + Octadecenoyl-CoA (n-C18:1CoA) [cytosol] + Diphosphate [cytosol]
   Genes: k141_37_35 or k141_52_77

28. Fatty-acid-CoA thioesterase (octadecenoate)
   H2O + Octadecenoyl-CoA (n-C18:1CoA) → CoA + H+ + Octadecenoate (n-C18:1)  (cytosol)
   Genes: k141_51_40

29. Fatty-acid-CoA ligase (hexanoate transport via vectoral Co-A coupling)
   ATP [cytosol] + CoA [cytosol] + H+ [periplasm] + Hexanoate (n-C6:0) [periplasm] → AMP [cytosol] + H+ [cytosol] + Hexanoyl-CoA (n-C6:0CoA) [cytosol] + Diphosphate [cytosol]
   Genes: k141_37_35 or k141_52_77

30. Fatty-acid-CoA thioesterase (hexanoate)
   H2O + Hexanoyl-CoA (n-C6:0CoA) → CoA + H+ + Hexanoate (n-C6:0)  (cytosol)
   Genes: k141_51_40

31. Fatty-acid-CoA ligase (octanoate transport via vectoral Co-A coupling)
   ATP [cytosol] + CoA [cytosol] + H+ [periplasm] + Octanoate (n-C8:0) [periplasm] → AMP [cytosol] + H+ [cytosol] + Octanoyl-CoA (n-C8:0CoA) [cytosol] + Diphosphate [cytosol]
   Genes: k141_37_35 or k141_52_77

32. Fatty-acid-CoA thioesterase (octanoate)
   H2O + Octanoyl-CoA (n-C8:0CoA) → CoA + H+ + Octanoate (n-C8:0)  (cytosol)
   Genes: k141_51_40

33. Glucosamine-1-phosphate N-acetyltransferase, EC 2.3.1.157, 2.3.1.4
   Acetyl-CoA + D-Glucosamine 1-phosphate → N-Acetyl-D-glucosamine 1-phosphate + CoA + H+  (cytosol)
   Genes: k141_39_10

34. UDP-N-acetylglucosamine diphosphorylase, EC 2.7.7.23
   N-Acetyl-D-glucosamine 1-phosphate + H+ + UTP → Diphosphate + UDP-N-acetyl-D-glucosamine  (cytosol)
   Genes: k141_39_10

35. UDP-N-acetylglucosamine 1-carboxyvinyltransferase, EC 2.5.1.7
   Phosphoenolpyruvate + UDP-N-acetyl-D-glucosamine → Phosphate + UDP-N-acetyl-3-O-(1-carboxyvinyl)-D-glucosamine  (cytosol)
   Genes: k141_44_24

36. UDP-N-acetylenolpyruvoylglucosamine reductase, EC 1.3.1.98
   H+ + NADPH + UDP-N-acetyl-3-O-(1-carboxyvinyl)-D-glucosamine → NADP+ + UDP-N-acetylmuramate  (cytosol)
   Genes: k141_23_39

37. UDP-N-acetylmuramoyl-L-alanine synthetase, EC 6.3.2.8
   L-Alanine + ATP + UDP-N-acetylmuramate → ADP + H+ + Phosphate + UDP-N-acetylmuramoyl-L-alanine  (cytosol)
   Genes: k141_18_128

38. UDP-N-acetylmuramoyl-L-alanyl-D-glutamate synthetase, EC 6.3.2.9
   ATP + D-Glutamate + UDP-N-acetylmuramoyl-L-alanine → ADP + H+ + Phosphate + UDP-N-acetylmuramoyl-L-alanyl-D-glutamate  (cytosol)
   Genes: k141_18_131

39. UDP-N-acetylmuramoyl-L-alanyl-D-glutamyl-meso-2,6-diaminopimelate synthetase, EC 6.3.2.13
   Meso-2,6-Diaminoheptanedioate + ATP + UDP-N-acetylmuramoyl-L-alanyl-D-glutamate → ADP + H+ + Phosphate + UDP-N-acetylmuramoyl-L-alanyl-D-gamma-glutamyl-meso-2,6-diaminopimelate  (cytosol)
   Genes: k141_18_131 or k141_18_133 or k141_18_95

40. UTP-glucose-1-phosphate uridylyltransferase (irreversible), EC 2.7.7.64, 2.7.7.9
   D-Glucose 1-phosphate + H+ + UTP → Diphosphate + UDPglucose  (cytosol)
   Genes: k141_41_103 or k141_61_69

41. Glutamine-fructose-6-phosphate transaminase, EC 2.6.1.16
   D-Fructose 6-phosphate + L-Glutamine → D-Glucosamine 6-phosphate + L-Glutamate  (cytosol)
   Genes: k141_58_4

42. Phosphoglucosamine mutase, EC 5.4.2.10
   D-Glucosamine 1-phosphate ⇌ D-Glucosamine 6-phosphate  (cytosol)
   Genes: k141_58_16

43. Glutamate racemase, EC 5.1.1.3
   D-Glutamate ⇌ L-Glutamate  (cytosol)
   Genes: k141_10_43

44. Mannose-1-phosphate guanylyltransferase (GDP), EC 2.7.7.22
   GDP + H+ + D-Mannose 1-phosphate → GDP-D-mannose + Phosphate  (cytosol)
   Genes: k141_52_69 or k141_61_69

45. GDP-mannose mannosyl hydrolase
   GDP-D-mannose + H2O → GDP + H+ + D-Mannose  (cytosol)

46. Myo-inositol 1-phosphatase, EC 3.1.3.25
   H2O + 1D-myo-Inositol 1-phosphate → Myo-Inositol + Phosphate  (cytosol)
   Genes: k141_19_16

47. Undecaprenyl-diphosphatase
   H2O + Undecaprenyl diphosphate → H+ + Phosphate + Undecaprenyl phosphate  (cytosol)
   Genes: k141_41_85

48. Undecaprenyl-diphosphatase (periplasm)
   H2O + Undecaprenyl diphosphate → H+ + Phosphate + Undecaprenyl phosphate  (extracellular space)
   Genes: k141_41_85